One subsystem of Path2Models BMID000000141862, a genome-scale metabolic model of Bacillus thuringiensis subsp. konkukian (strain 97-27): 1 reaction and 1 gene.
The model assigns no subsystems; reactions are grouped by the KEGG pathway of their KEGG reaction, so a group may be only a fragment of its pathway. Arrows are two-way because the pipeline did not curate directions.

1. Linoleoyl-CoA,hydrogen-donor:oxygen oxidoreductase, EC 1.14.19.-, 1.14.19.3
   2 H2O + gamma-linolenate + an oxidized electron acceptor ⇌ AH2 + linoleate + dioxygen  (intracellular)
   Genes: MetaCyc_GJID_394_MONOMER
   KEGG R07063

Subsystem: Linoleic acid metabolism